One subsystem of filtered-Reactions.tbl (DriesClose/Validation-PaRMMoSaHN), a genome-scale metabolic model of an organism or community that the file does not name: 5 reactions and 3 genes.

1. N-Acetyl-D-glucosamine-6-phosphate amidohydrolase, EC 3.5.1.25, 3.5.1.80
   H2O + N-Acetyl-D-glucosamine 6-phosphate -> Acetate + D-Glucosamine phosphate  (cytosol)
   Genes: OCPOBL_19795
   KEGG R02059; MetaNetX MNXR95528

2. N-Acetyl-D-galactosamine 6-phosphate amidohydrolase, EC 3.5.1.25, 3.5.1.80
   H2O + N-Acetyl-D-galactosamine 6-phosphate <-> Acetate + D-Galactosamine 6-phosphate  (cytosol)
   Genes: OCPOBL_19795
   KEGG R05168; MetaNetX MNXR109369

3. D-glucosamine-6-phosphate aminohydrolase (ketol isomerizing), EC 3.5.99.6, 5.3.1.10
   H2O + D-Glucosamine phosphate -> NH3 + D-fructose-6-phosphate  (cytosol)
   Genes: OCPOBL_13880
   KEGG R00765; MetaNetX MNXR99905

4. D-glucosamine-6-phosphate aminohydrolase (ketol isomerizing), EC 3.5.99.6, 5.3.1.10
   H2O + D-Glucosamine phosphate -> NH3 + 6-O-phosphonato-beta-D-fructofuranose  (cytosol)
   Genes: OCPOBL_13880

5. N-Acetyl-D-glucosamine 1-phosphate 1,6-phosphomutase, EC 5.4.2.3, 2.7.5.2
   N-Acetyl-D-glucosamine 6-phosphate <-> N-Acetyl-D-glucosamine1-phosphate  (cytosol)
   Genes: OCPOBL_27330

Genes: OCPOBL_13880, OCPOBL_19795, OCPOBL_27330

Subsystem: chitin derivatives degradation